Oxidative Phosphorylation in an organism or community that the file does not name
Subsystem of SRR9205813.asm1 (Gibbons-Lab/2021_microbiome_course_data), a genome-scale metabolic model of an organism or community that the file does not name. It holds 27 reactions and 38 genes.
The model file names no subsystems; reactions are grouped by the subsystem or pathway that their identifiers have in BiGG, VMH, KEGG or MetaCyc, so a group may be only a fragment of its pathway.

reaction | equation | compartment | EC | gene rule | PMID
ATP synthase (four protons for one ATP) (periplasm) | ADP [cytosol] + 4 H+ [periplasm] + Phosphate [cytosol] <=> ATP [cytosol] + H2O [cytosol] + 3 H+ [cytosol] | several | 3.6.3.14 | (k141_73_480 and k141_73_487) or (k141_73_487 and k141_73_488) or (k141_73_480 and k141_73_483 and k141_73_487) or (k141_73_480 and k141_73_483 and k141_73_485 and k141_73_487) | -
Calcium transport via ABC system | ATP [cytosol] + Calcium [extracellular space] + H2O [cytosol] => ADP [cytosol] + Calcium [cytosol] + H+ [cytosol] + Phosphate [cytosol] | several | 3.6.3.8 | k141_80_15 | -
Cytochrome oxidase bd (ubiquinol-8: 2 protons) | 2 H+ [cytosol] + 0.5 O2 [cytosol] + Ubiquinol-8 [cytosol] => H2O [cytosol] + 2 H+ [extracellular space] + Ubiquinone-8 [cytosol] | several | - | k141_73_164 | -
Cytochrome oxidase bd (ubiquinol-8: 2 protons) (periplasm) | 2 H+ [cytosol] + 0.5 O2 [cytosol] + Ubiquinol-8 [cytosol] => H2O [cytosol] + 2 H+ [periplasm] + Ubiquinone-8 [cytosol] | several | - | k141_73_164 | -
Hydrogenase (ubiquinone-8: 2 protons) (periplasm) | Hydrogen [cytosol] + 2 H+ [cytosol] + Ubiquinone-8 [cytosol] => 2 H+ [periplasm] + Ubiquinol-8 [cytosol] | several | - | k141_21_266 | -
D-lactate dehydrogenase | D-Lactate + Ubiquinone-8 => Pyruvate + Ubiquinol-8 | cytosol | - | k141_38_133 | -
Pyruvate oxidase | H2O + Pyruvate + Ubiquinone-8 => Acetate + CO2 + Ubiquinol-8 | cytosol | - | k141_43_43 | -
L-Lactate dehydrogenase (ubiquinone) | L-Lactate + Ubiquinone-8 => Pyruvate + Ubiquinol-8 | cytosol | 1.1.2.3 | k141_62_145 | -
NADH dehydrogenase (ubiquinone-8 & 3 protons) (periplasm) | 4 H+ [cytosol] + NADH [cytosol] + Ubiquinone-8 [cytosol] => 3 H+ [periplasm] + NAD+ [cytosol] + Ubiquinol-8 [cytosol] | several | 1.6.5.3 | (k141_21_260 and k141_21_262 and k141_21_264 and k141_21_265 and k141_21_266 and k141_21_267) or (k141_21_258 and k141_21_260 and k141_21_261 and k141_21_262 and k141_21_265 and k141_21_266 and k141_21_267) or (k141_21_258 and k141_21_260 and k141_21_262 and k141_21_264 and k141_21_265 and k141_21_266 and k141_21_267) | -
NADH dehydrogenase (demethylmenaquinone-8 & 3 protons) (periplasm) | 2-Demethylmenaquinone 8 [cytosol] + 4 H+ [cytosol] + NADH [cytosol] => 2-Demethylmenaquinol 8 [cytosol] + 3 H+ [periplasm] + NAD+ [cytosol] | several | 1.6.5.3 | (k141_21_260 and k141_21_262 and k141_21_264 and k141_21_265 and k141_21_266 and k141_21_267) or (k141_21_258 and k141_21_260 and k141_21_262 and k141_21_264 and k141_21_265 and k141_21_266 and k141_21_267) | -
NADH dehydrogenase (ubiquinone-8 ) | H+ + NADH + Ubiquinone-8 => NAD+ + Ubiquinol-8 | cytosol | - | k141_15_48 or k141_21_258 or (k141_21_259 and k141_21_260 and k141_21_262 and k141_21_264 and k141_21_265 and k141_21_266) | -
NADH dehydrogenase (demethylmenaquinone-8 & 0 protons) | 2-Demethylmenaquinone 8 + H+ + NADH => 2-Demethylmenaquinol 8 + NAD+ | cytosol | - | k141_15_48 or (k141_21_260 and k141_21_264 and k141_21_265 and k141_21_266 and k141_21_267) or (k141_21_259 and k141_21_260 and k141_21_262 and k141_21_264 and k141_21_265 and k141_21_266) | -
NAD transhydrogenase | NAD+ + NADPH => NADH + NADP+ | cytosol | 1.6.1.1, 1.6.1.2, 1.6.1.3 | k141_0_33 or k141_0_47 | -
Nitrite Reductase (NADH) | 5 H+ + 3 NADH + Nitrite => 2 H2O + 3 NAD+ + Ammonium | cytosol | 1.7.1.15, 1.7.1.4 | k141_38_7 | -
Polyphosphate kinase | ATP + Phosphate => ADP + Diphosphate | cytosol | - | k141_43_56 or k141_62_251 or k141_82_114 | -
Polyphosphate kinase | ATP + Diphosphate => ADP + Inorganic triphosphate | cytosol | - | k141_43_56 or k141_62_251 or k141_82_114 | -
Quinol monooxygenase (Ubiquinol-8) | 2 O2 + Ubiquinol-8 => 2 H+ + 2 Superoxide anion + Ubiquinone-8 | cytosol | - | - | -
Succinate dehyrdogenase | FADH2 + Ubiquinone-8 => FAD + Ubiquinol-8 | cytosol | - | k141_43_28 | -
Succinate dehydrogenase (irreversible) | Ubiquinone-8 + Succinate => Fumarate + Ubiquinol-8 | cytosol | - | k141_16_15 or (k141_16_15 and k141_16_72) | -
NAD(P) transhydrogenase (periplasm) | 2 H+ [periplasm] + NADH [cytosol] + NADP+ [cytosol] => 2 H+ [cytosol] + NAD+ [cytosol] + NADPH [cytosol] | several | 1.6.1.1 | k141_0_47 | -
Thioredoxin reductase (NADPH) | H+ + NADPH + Oxidized thioredoxin => NADP+ + Reduced thioredoxin | cytosol | 1.6.4.5, 1.8.1.9 | k141_0_199 or k141_20_73 or k141_21_122 or k141_22_122 or k141_82_140 or (k141_20_73 and k141_21_122) or (k141_20_73 and k141_22_122) or (k141_0_172 and k141_20_73 and k141_21_122) | -
Cytochrome oxidase bd (menaquinol-8: 2 protons) (periplasm) | 2 H+ [cytosol] + Menaquinol 8 [cytosol] + 0.5 O2 [cytosol] => H2O [cytosol] + 2 H+ [periplasm] + Menaquinone 8 [cytosol] | several | - | k141_73_164 or (k141_22_41 and k141_73_164 and k141_73_426) | -
L-Lactate dehydrogenase (menaquinone) | L-Lactate + Menaquinone 8 => Menaquinol 8 + Pyruvate | cytosol | 1.1.2.3 | k141_62_145 | -
Trithionate Reductase | Menaquinol 8 [cytosol] + Trithionate [periplasm] => 4 H+ [cytosol] + Menaquinone 8 [cytosol] + Sulfite [periplasm] + Thiosulfate [periplasm] | several | - | - | -
NADH dehydrogenase (menaquinone-8 & 0 protons) | H+ + Menaquinone 8 + NADH => Menaquinol 8 + NAD+ | cytosol | - | k141_15_48 or (k141_21_260 and k141_21_264 and k141_21_265 and k141_21_266 and k141_21_267) or (k141_21_259 and k141_21_260 and k141_21_262 and k141_21_264 and k141_21_265 and k141_21_266) | -
NADH dehydrogenase (menaquinone-8 & 3 protons) (periplasm) | 4 H+ [cytosol] + Menaquinone 8 [cytosol] + NADH [cytosol] => 3 H+ [periplasm] + Menaquinol 8 [cytosol] + NAD+ [cytosol] | several | 1.6.5.3 | (k141_21_260 and k141_21_262 and k141_21_264 and k141_21_265 and k141_21_266 and k141_21_267) or (k141_21_258 and k141_21_260 and k141_21_262 and k141_21_264 and k141_21_265 and k141_21_266 and k141_21_267) | -
NADPH Quinone Reductase (Menaquinone-8) | H+ + Menaquinone 8 + NADPH => Menaquinol 8 + NADP+ | cytosol | - | k141_20_98 | -